One subsystem of Path2Models BMID000000141116, a genome-scale metabolic model of Thermotoga neapolitana (strain ATCC 49049 / DSM 4359 / NS-E): 2 reactions and 1 gene.
The model assigns no subsystems; reactions are grouped by the KEGG pathway of their KEGG reaction, so a group may be only a fragment of its pathway. Arrows are two-way because the pipeline did not curate directions.

1. 2-phenylacetamide amidohydrolase, EC 3.5.1.4
   H(+) + H2O + 2-phenylacetamide ⇌ H(+) + NH4(+) + phenylacetate  (intracellular)
   Genes: CTN_0570

2. R05551, EC 3.5.1.4, 3.5.1.49
   H2O + acrylamide ⇌ acrylate + NH4(+)  (intracellular)
   Genes: CTN_0570

Subsystem: Styrene degradation